Terpenoid backbone biosynthesis in Escherichia coli cloneA i1
Subsystem of AGORA2 Escherichia coli cloneA i1, a genome-scale metabolic model of Escherichia coli cloneA i1, version 2.01. It holds 20 reactions and 17 genes.

reaction | equation | compartment | EC | gene rule | PMID
1-deoxy-D-xylulose 5-phosphate synthase | Glyceraldehyde 3-phosphate + H+ + Pyruvate → CO2 + 1-deoxy-D-xylulose 5-phosphate | cytosol | 4.1.3.37 | 993513.3.425.peg | -
1-deoxy-D-xylulose reductoisomerase, reversible | 1-deoxy-D-xylulose 5-phosphate + H+ + NADPH ⇌ 2-C-methyl-D-erythritol 4-phosphate + NADP+ | cytosol | 1.1.1.267 | I01_RS19975 or WP_000811911.1 | -
2-C-methyl-D-erythritol 4-phosphate cytidylyltransferase | 2-C-methyl-D-erythritol 4-phosphate + CTP + H+ → 4-(cytidine 5-diphospho)-2-C-methyl-D-erythritol + Diphosphate | cytosol | 2.7.7.60 | I01_RS08335 or WP_000246149.1 | -
4-(cytidine 5-diphospho)-2-C-methyl-D-erythritol kinase | 4-(cytidine 5-diphospho)-2-C-methyl-D-erythritol + ATP → 2-phospho-4-(cytidine 5-diphospho)-2-C-methyl-D-erythritol + ADP + H+ | cytosol | 2.7.1.148 | I01_RS15515 | -
2-C-methyl-D-erythritol 2,4-cyclodiphosphate synthase | 2-phospho-4-(cytidine 5-diphospho)-2-C-methyl-D-erythritol → 2-C-methyl-D-erythritol 2,4-cyclodiphosphate + CMP | cytosol | 4.6.1.12 | I01_RS0122810 or WP_001219247.1 | -
2C-methyl-D-erythritol 2,4 cyclodiphosphate dehydratase | 2-C-methyl-D-erythritol 2,4-cyclodiphosphate + NADH → 1-hydroxy-2-methyl-2-(E)-butenyl 4-diphosphate + H2O + NAD+ | cytosol | 1.17.7.1 | I01_RS09250 | -
1-hydroxy-2-methyl-2-(E)-butenyl 4-diphosphate reductase (dmpp) | 1-hydroxy-2-methyl-2-(E)-butenyl 4-diphosphate + H+ + NADH → Dimethylallyl diphosphate + H2O + NAD+ | cytosol | 1.17.1.2 | WP_001166403.1 or I01_RS20655 | -
Dimethylallyl-diphosphate:aspulvinone-E dimethylallyltransferase | Aspulvinone E + 2 Dimethylallyl diphosphate ⇌ Aspulvinone H + 2 Diphosphate | cytosol | - | I01_RS01835 | -
4-hydroxy-3-methylbut-2-enyl diphosphate reductase (NADP), reversible | 1-hydroxy-2-methyl-2-(E)-butenyl 4-diphosphate + H+ + NADPH ⇌ Dimethylallyl diphosphate + H2O + NADP+ | cytosol | 1.17.1.2 | WP_001166403.1 or I01_RS20655 | -
dimethylallyl-diphosphate:leachianone-G 2-dimethylallyltransferase | Dimethylallyl diphosphate + Leachianone G ⇌ Diphosphate + Sophoraflavanone G | cytosol | - | I01_RS00865 | -
dimethylallyl-diphosphate:naringenin 8-dimethylallyltransferase | Dimethylallyl diphosphate + Naringenin ⇌ Flavaprenin + Diphosphate | cytosol | - | WP_024251986.1 or I01_RS02350 | -
1-hydroxy-2-methyl-2-(E)-butenyl 4-diphosphate reductase (ipdp) | 1-hydroxy-2-methyl-2-(E)-butenyl 4-diphosphate + H+ + NADH → H2O + Isopentenyl diphosphate + NAD+ | cytosol | 1.17.1.2 | I01_RS20655 or WP_001166403.1 | -
geranylgeranyltranstransferase | 2-trans,6-trans,10-trans-geranylgeranyl diphosphate(3-) + Isopentenyl diphosphate → all-trans-Pentaprenyl diphosphate + Diphosphate | cytosol | 2.5.1.81 | I01_RS05870 | -
trans-pentaprenyltranstransferase | Isopentenyl diphosphate + all-trans-Pentaprenyl diphosphate → all-trans-Hexaprenyl diphosphate + Diphosphate | cytosol | 2.5.1.90 | I01_RS05870 | -
trans-hexaprenyltranstransferase | all-trans-Hexaprenyl diphosphate + Isopentenyl diphosphate → all-trans-Heptaprenyl diphosphate + Diphosphate | cytosol | 2.5.1.30 | I01_RS05870 | -
all-trans-Heptaprenyltransferase | all-trans-Heptaprenyl diphosphate + Isopentenyl diphosphate → all-trans-Octaprenyl diphosphate + Diphosphate | cytosol | 2.5.1.90 | I01_RS05870 | -
prenyl transferase | Farnesyl diphosphate + 4 Isopentenyl diphosphate → all-trans-Heptaprenyl diphosphate + 4 Diphosphate | cytosol | 2.5.1.30 | - | -
isopentenyl-diphosphateNAD(P)+ oxidoreductase | 1-hydroxy-2-methyl-2-(E)-butenyl 4-diphosphate + H+ + NADPH → H2O + Isopentenyl diphosphate + NADP+ | cytosol | 1.17.1.2 | I01_RS20655 or WP_001166403.1 | -
S-prenyl-L-cysteine:oxygen oxidoreductase | H2O + O2 + Prenyl-L-cysteine → L-cysteine + Hydrogen peroxide + Prenal | cytosol | - | WP_001305659.1 | -
solanesyl-diphosphate:4-hydroxybenzoate nonaprenyltransferase | 4-hydroxybenzoate + all-trans-Nonaprenyl diphosphate; solanesyl diphosphate ⇌ Nonaprenyl-4-hydroxybenzoate + Diphosphate | cytosol | - | I01_RS01835 | -

Genes: I01_RS15515, I01_RS01835, WP_001166403.1, I01_RS20655, I01_RS19975, WP_000811911.1, 993513.3.425.peg, I01_RS05870, I01_RS00865, I01_RS09250, I01_RS0122810, WP_001219247.1, I01_RS08335, WP_000246149.1, WP_024251986.1, I01_RS02350, WP_001305659.1